A KEGG organism pathway
Organism: Amycolatopsis mediterranei RB (Prokaryotes > Bacteria > Actinomycetota > Amycolatopsis)
Derived from the reference map by orthology, which does not show that the pathway is active here.

## Reaction sequence 1 (genes listed for only part of it)
(1) Catechol => cis,cis-Muconate. Reaction R00817. No gene is listed for this step.
(2) cis,cis-Muconate <=> (S)-5-Oxo-2,5-dihydrofuran-2-acetate (R06989, EC 5.5.1.1). Catalysed by muconate cycloisomerase: B737_5011.
(3) (S)-5-Oxo-2,5-dihydrofuran-2-acetate <=> 2-Oxo-2,3-dihydrofuran-5-acetate. Reaction R06990. No gene is listed for this step.
(4) 2-Oxo-2,3-dihydrofuran-5-acetate => 3-Oxoadipate. 2-Oxo-2,3-dihydrofuran-5-acetate + H2O <=> 3-Oxoadipate (R02991, EC 3.1.1.24). Catalysed by 3-oxoadipate enol-lactonase: pcaD (B737_1849), pcaD (B737_7151), pcaD (B737_7153).

## Further reactions
2-Hydroxycyclohexane-1-carbonyl-CoA => 2-Oxocyclohexane-1-carbonyl-CoA. 2-Hydroxycyclohexane-1-carbonyl-CoA + NAD+ <=> 2-Oxocyclohexane-1-carbonyl-CoA + NADH + H+ (R05582, EC 1.1.1.-). Catalysed by 2-hydroxycyclohexanecarboxyl-CoA dehydrogenase: B737_7105, B737_7035, badH (B737_3816), B737_3773.
Cyclohexane-1-carboxylate => trans-4-Hydroxycyclohexanecarboxylate. Cyclohexane-1-carboxylate + 2 Reduced ferredoxin + Oxygen + 2 H+ <=> trans-4-Hydroxycyclohexanecarboxylate + 2 Oxidized ferredoxin + H2O (R13327, EC 1.14.15.40). Catalysed by 3-phenylpropionate/trans-cinnamate dioxygenase ferredoxin reductase component: B737_4329, hcaD (B737_0392), B737_1818.
Catechol => 2-Hydroxymuconate semialdehyde. Catechol + Oxygen <=> 2-Hydroxymuconate semialdehyde (R00816, EC 1.13.11.2). Catalysed by catechol 2,3-dioxygenase: B737_7202.
2-Hydroxy-2,4-pentadienoate => 4-Hydroxy-2-oxopentanoate. 2-Hydroxy-2,4-pentadienoate + H2O <=> 4-Hydroxy-2-oxopentanoate (R02601, EC 4.2.1.80). Catalysed by 2-keto-4-pentenoate hydratase: B737_8493.
4-Hydroxy-2-oxopentanoate => Acetaldehyde + Pyruvate. Acetaldehyde + Pyruvate <=> 4-Hydroxy-2-oxopentanoate (R00750, EC 4.1.3.39). Catalysed by 4-hydroxy 2-oxovalerate aldolase: mhpE (B737_4170).
Acetaldehyde <=> Acetyl-CoA. Acetaldehyde + CoA + NAD+ <=> Acetyl-CoA + NADH + H+ (R00228, EC 1.2.1.10). Catalysed by acetaldehyde dehydrogenase: mhpF (B737_4169).
2-Hydroxymuconate <=> gamma-Oxalocrotonate (R03966, EC 5.3.2.6). Catalysed by 4-oxalocrotonate tautomerase: B737_8724.
gamma-Oxalocrotonate => 2-Hydroxy-2,4-pentadienoate. gamma-Oxalocrotonate <=> 2-Hydroxy-2,4-pentadienoate + CO2 (R02602, EC 4.1.1.77). Catalysed by 2-oxo-3-hexenedioate decarboxylase: B737_8492.
Benzene-1,2,4-triol => 3-Hydroxy-cis,cis-muconate. Benzene-1,2,4-triol + Oxygen <=> 3-Hydroxy-cis,cis-muconate (R04061, EC 1.13.11.37). Catalysed by hydroxyquinol 1,2-dioxygenase: catA (B737_4795).
3-Oxoadipyl-CoA => Succinyl-CoA + Acetyl-CoA. Succinyl-CoA + Acetyl-CoA <=> CoA + 3-Oxoadipyl-CoA (R00829, EC 2.3.1.16). Catalysed by acetyl-CoA acyltransferase: fadA (B737_3810), fadA (B737_7081), fadA (B737_2604), fadA (B737_4558), atoB (B737_2523), atoB (B737_3343), atoB (B737_3791).
3,4-Dihydroxybenzoate => 3-Carboxy-cis,cis-muconate. 3,4-Dihydroxybenzoate + Oxygen <=> 3-Carboxy-cis,cis-muconate (R01631, EC 1.13.11.3). Catalysed by protocatechuate 3,4-dioxygenase, alpha subunit: pcaG (B737_1848); protocatechuate 3,4-dioxygenase, beta subunit: pcaH (B737_1847).
3-Carboxy-cis,cis-muconate => 2-Carboxy-2,5-dihydro-5-oxofuran-2-acetate. 2-Carboxy-2,5-dihydro-5-oxofuran-2-acetate <=> 3-Carboxy-cis,cis-muconate (R03307, EC 5.5.1.2). Catalysed by 3-carboxy-cis,cis-muconate cycloisomerase: pcaB (B737_0317).
2-Carboxy-2,5-dihydro-5-oxofuran-2-acetate <=> 2-Oxo-2,3-dihydrofuran-5-acetate. 2-Carboxy-2,5-dihydro-5-oxofuran-2-acetate <=> 2-Oxo-2,3-dihydrofuran-5-acetate + CO2 (R03470, EC 4.1.1.44). Catalysed by 4-carboxymuconolactone decarboxylase: pcaC (B737_1850), B737_5120, B737_6031, pcaC (B737_7163), pcaC (B737_3673), pcaC (B737_7036), pcaC (B737_8528).
4-Hydroxybenzoate <=> 3,4-Dihydroxybenzoate. 4-Hydroxybenzoate + Oxygen + NADPH + H+ <=> 3,4-Dihydroxybenzoate + NADP+ + H2O (R01298, EC 1.14.13.2). Catalysed by p-hydroxybenzoate 3-monooxygenase: pobA (B737_7466), pobA (B737_1284), pobA (B737_0393).
Benzoyl-CoA => 2,3-Epoxy-2,3-dihydrobenzoyl-CoA. Benzoyl-CoA + NADPH + H+ + Oxygen <=> 2,3-Epoxy-2,3-dihydrobenzoyl-CoA + NADP+ + H2O (R09555, EC 1.14.13.208). Catalysed by benzoyl-CoA 2,3-epoxidase subunit B: B737_8480.
2,3-Epoxy-2,3-dihydrobenzoyl-CoA => 3,4-Didehydroadipyl-CoA semialdehyde. 2,3-Epoxy-2,3-dihydrobenzoyl-CoA + 2 H2O <=> 3,4-Didehydroadipyl-CoA semialdehyde + Formate (R09556, EC 4.1.2.44). Catalysed by benzoyl-CoA-dihydrodiol lyase: paaG (B737_8481).
3-Hydroxypimeloyl-CoA => 3-Oxopimeloyl-CoA. 3-Hydroxypimeloyl-CoA + NAD+ <=> 3-Oxopimeloyl-CoA + NADH + H+ (R05305, EC 1.1.1.35). Catalysed by 3-hydroxyacyl-CoA dehydrogenase / enoyl-CoA hydratase / 3-hydroxybutyryl-CoA epimerase: fadB (B737_7775).
3-Oxopimeloyl-CoA => Glutaryl-CoA. 3-Oxopimeloyl-CoA + CoA <=> Glutaryl-CoA + Acetyl-CoA (R05586, EC 2.3.1.16). Catalysed by acetyl-CoA acyltransferase: fadA, atoB.
Glutaryl-CoA => Crotonoyl-CoA. Glutaryl-CoA + Electron-transferring flavoprotein <=> Crotonoyl-CoA + Reduced electron-transferring flavoprotein + CO2 (R02488, EC 1.3.8.6). Catalysed by glutaryl-CoA dehydrogenase: gcdH (B737_2242), gcdH (B737_6279), gcdH (B737_6375).
Crotonoyl-CoA => (S)-3-Hydroxybutanoyl-CoA. (S)-3-Hydroxybutanoyl-CoA <=> Crotonoyl-CoA + H2O (R03026, EC 4.2.1.17). Catalysed by enoyl-CoA hydratase: paaG (B737_0541), paaG (B737_1604); 3-hydroxyacyl-CoA dehydrogenase / enoyl-CoA hydratase / 3-hydroxybutyryl-CoA epimerase: fadB.
(S)-3-Hydroxybutanoyl-CoA => Acetoacetyl-CoA. (S)-3-Hydroxybutanoyl-CoA + NADP+ <=> Acetoacetyl-CoA + NADPH + H+ (R01976, EC 1.1.1.157). Catalysed by 3-hydroxybutyryl-CoA dehydrogenase: paaH (B737_7628), paaH (B737_7170), paaH (B737_4706), paaH (B737_4012), paaH (B737_8803), paaH (B737_8890).
Acetoacetyl-CoA => Acetyl-CoA. 2 Acetyl-CoA <=> CoA + Acetoacetyl-CoA (R00238, EC 2.3.1.16, 2.3.1.9). Catalysed by acetyl-CoA C-acetyltransferase: atoB, atoB (B737_2528), atoB (B737_6848), atoB (B737_1569), atoB (B737_9098), atoB (B737_7776), atoB (B737_7987); acetyl-CoA acyltransferase: fadA, atoB.
3-Sulfocatechol => 2-Hydroxymuconate. 3-Sulfocatechol + Oxygen + H2O <=> 2-Hydroxymuconate + Sulfite (R07795, EC 1.13.11.2). Catalysed by catechol 2,3-dioxygenase: B737_7202.

The pathway described above: Benzoate degradation - Amycolatopsis mediterranei RB
KEGG pathway amz00362
Class: Metabolism > Xenobiotics biodegradation and metabolism
